KBase model GCF_000022085.1: Glutathione metabolism
Organism: Methylobacterium nodulans ORS 2060
6 reactions and 12 genes.
The model file names no subsystems; reactions are grouped by the subsystem or pathway that their identifiers have in BiGG, VMH, KEGG or MetaCyc, so a group may be only a fragment of its pathway.

- ATP + Glycine + gamma-Glutamylcysteine -> ADP + Phosphate + GSH + H+ in the cytosol. gamma-L-Glutamyl-L-cysteine:glycine ligase (ADP-forming) (EC 6.3.2.3), encoded by MNOD_RS03510. KEGG R00497.
- H2O2 + 2 GSH -> 2 H2O + Oxidized glutathione in the cytosol. Glutathione:hydrogen-peroxide oxidoreductase (EC 1.11.1.9), encoded by MNOD_RS08590 and MNOD_RS25235. KEGG R00274.
- NADP + 2 GSH <-> NADPH + H+ + Oxidized glutathione in the cytosol. glutathione:NADP+ oxidoreductase (EC 1.6.4.2, 1.8.1.7), encoded by MNOD_RS21995. KEGG R00115.
- H2O + GSH <-> L-Glutamate + Cys-Gly in the cytosol. glutathione gamma-glutamylaminopeptidase (EC 2.3.2.2, 3.4.19.13), encoded by MNOD_RS08835 and MNOD_RS21125 and MNOD_RS17555. KEGG R00494.
- ATP + L-Glutamate + L-Cysteine -> ADP + Phosphate + H+ + gamma-Glutamylcysteine in the cytosol. L-Glutamate:L-cysteine gamma-ligase (ADP-forming) (EC 6.3.2.2), encoded by MNOD_RS34505. KEGG R00894.
- H2O + Cys-Gly <-> Glycine + L-Cysteine in the cytosol. L-cysteinylglycine dipeptidase (EC 3.4.11.1, 3.4.11.2, 3.4.11.23), encoded by MNOD_RS35520 or MNOD_RS27545 or MNOD_RS25910 or MNOD_RS32055. KEGG R00899.

Genes: MNOD_RS03510, MNOD_RS34505, MNOD_RS35520, MNOD_RS27545, MNOD_RS25910, MNOD_RS32055, MNOD_RS08590, MNOD_RS25235, MNOD_RS08835, MNOD_RS21125, MNOD_RS17555, MNOD_RS21995